One subsystem of AGORA2 Staphylococcus aureus subsp aureus IS 55, a genome-scale metabolic model of Staphylococcus aureus subsp aureus IS 55, version 2.01: 3 reactions and 2 genes.

- 6,7-dihydrobiopterin + H+ + NADH => NAD+ + 5,6,7,8-tetrahydrobiopterin in the cytosol. 6, 7-Dihydropteridine Reductase (EC 1.5.1.34), encoded by IS55_0591. MetaNetX MNXR97436.
- GTP + H2O => 7,8-dihydroneopterin 3-triphosphate(4-) + Formate + H+ in the cytosol. GTP Cyclohydrolase I (EC 3.5.4.16), encoded by 904777.3.1451_2.peg. Rhea 17476; KEGG R00424; MetaNetX MNXR100453.
- 6,7-dihydrobiopterin + H+ + NADPH => NADP+ + 5,6,7,8-tetrahydrobiopterin in the cytosol. NADPH:6, 7-Dihydropteridine Oxidoreductase Ec:1.5.1.34, encoded by IS55_0591. MetaNetX MNXR105334.

Subsystem: Tetrahydrobiopterin metabolism